Cysteine Metabolism in an organism or community that the file does not name
Subsystem of Skeletal Muscle ['T3(81459)'] (ACabbia/tissueModels-distance), a genome-scale metabolic model of an organism or community that the file does not name. It holds 17 reactions and 12 genes.
The model file names no subsystems; reactions are grouped by the subsystem or pathway that their identifiers have in BiGG, VMH, KEGG or MetaCyc, so a group may be only a fragment of its pathway.

- 3-sulfino-L-alanine(1-) + 2-oxoglutarate(2-) + H+ → 3-sulfinylpyruvic acid + L-glutamate(1-) in the cytoplasm. 3-sulfino-alanine transaminase (irreversible) (EC 2.6.1.1), encoded by HGNC:4432.
- 3-sulfinylpyruvic acid + H2O → H+ + pyruvate + hydrogensulfite in the cytoplasm. 3-sulfinopyruvate hydrolase (spotaneous reaction) (EC 3.13.1), no gene assigned.
- H+ + 3-mercaptopyruvate + hydrogensulfite → hydroxidodioxidosulfidosulfate(1-) + pyruvate in the cytoplasm. 3-Mercaptopyruvate:cyanide sulfurtransferase Cysteine metabolism EC:2.8.1.2, encoded by HGNC:12388 or HGNC:7223.
- 2 ferricytochrome c [mitochondrion] + H2O [cytoplasm] + hydrogensulfite [cytoplasm] → 2 ferrocytochrome c [mitochondrion] + 2 H+ [cytoplasm] + sulfate [cytoplasm]. sulfite oxidase (EC 1.8.2.1), encoded by HGNC:11460.
- 2-oxoglutarate(2-) + L-cysteine ⇌ L-glutamate(1-) + 3-mercaptopyruvate in the cytoplasm. cysteine transaminase (EC 2.6.1.1, 2.6.1.3), encoded by HGNC:4432.
- L-cysteate(1-) + 2-oxoglutarate(2-) ⇌ 3-sulfonatopyruvate(2-) + L-glutamate(1-) in the cytoplasm. L-Cysteate:2-oxoglutarate aminotransferase (EC 2.6.1.1), encoded by HGNC:4432.
- NAD(1-) + (S)-3-sulfonatolactate(2-) ⇌ 3-sulfonatopyruvate(2-) + H+ + NADH(2-) in the cytoplasm. L-sulfolactate dehydrogenase (NAD+) (EC 1.1.1.310), encoded by HGNC:17836 or HGNC:6970.
- hydrogen cyanide + 3-mercaptopyruvate → H+ + pyruvate + thiocyanate in the cytoplasm. 3-mercaptopyruvate sulfurtransferase (EC 2.8.1.2), encoded by HGNC:7223.
- 3-sulfino-L-alanine(1-) + 2-oxoglutarate(2-) + H+ → 3-sulfinylpyruvic acid + L-glutamate(1-) in the mitochondrion. 3-sulfino-alanine transaminase (irreversible), mitochondrial (EC 2.6.1.1), encoded by HGNC:4433.
- 3-sulfinylpyruvic acid + H2O → H+ + pyruvate + hydrogensulfite in the mitochondrion. 3-sulfinopyruvate hydrolase (spotaneous reaction), mitochondrial (EC 3.13.1), no gene assigned.
- 2-oxoglutarate(2-) + L-cysteine ⇌ L-glutamate(1-) + 3-mercaptopyruvate in the mitochondrion. cysteine transaminase (mitochondrial) (EC 2.6.1.1, 2.6.1.3), encoded by HGNC:4433.
- L-cysteate(1-) + 2-oxoglutarate(2-) ⇌ 3-sulfonatopyruvate(2-) + L-glutamate(1-) in the mitochondrion. L-Cysteate:2-oxoglutarate aminotransferase, mitochondrial (EC 2.6.1.1), encoded by HGNC:4433.
- NAD(1-) + (S)-3-sulfonatolactate(2-) ⇌ 3-sulfonatopyruvate(2-) + H+ + NADH(2-) in the mitochondrion. L-sulfolactate dehydrogenase (NAD+), mitochondrial (EC 1.1.1.310), encoded by HGNC:6971.
- 5'-adenylyl sulfate(2-) + ATP(4-) → ADP(3-) + H+ + 3'-phosphonato-5'-adenylyl sulfate(4-) in the cytoplasm. adenylyl-sulfate kinase (EC 2.7.1.25), encoded by HGNC:8603 or HGNC:8604.
- L-cysteinylglycine + H2O → L-cysteine + glycine in the cytoplasm. alanyl aminopeptidase (cys-gly) (EC 3.4.11.1, 3.4.11.2, 3.4.11.23), encoded by HGNC:500.
- H2O + adenosine 3',5'-bismonophosphate(4-) → AMP(2-) + phosphate in the cytoplasm. 3,5-bisphosphate nucleotidase (EC 3.1.3.7, 3.1.3.97), encoded by HGNC:1096.
- (S)-3-sulfonatolactate(2-) [cytoplasm] → (S)-3-sulfonatolactate(2-) [extracellular space]. L-sulfolactate transport (cytosol to extracellular), no gene assigned.